ascorbate recycling (cytosolic) in Stanieria cyanosphaera
Subsystem of Stanieria-Cyanosphaera (paromita98/RECONSTRUCTION-OF-GENOME-SCALE-METABOLIC-MODEL), a genome-scale metabolic model of Stanieria cyanosphaera. It holds 4 reactions and 3 genes.

1. NADH:monodehydroascorbate oxidoreductase, EC 1.6.5.4
   3 H+ + NADH + 2 Ascorbate radical → NAD + 2 L-Ascorbate  (cytosol)
   Genes: NC_019748_1_1359953_1361935
   MetaNetX MNXR106385

2. L-Ascorbate:hydrogen-peroxide oxidoreductase, EC 1.11.1.11
   H2O2 + L-Ascorbate → 2 H2O + Dehydroascorbate  (cytosol)
   MetaNetX MNXR106622

3. Glutathione:dehydroascorbate oxidoreductase, EC 1.8.5.1
   Oxidized glutathione + L-Ascorbate → 2 GSH + Dehydroascorbate  (cytosol)
   Genes: NC_019748_1_210708_211553 or NC_019748_1_513508_514470
   MetaNetX MNXR100442

4. rxn02280, EC 1.11.1.11
   2 H+ + 2 Ascorbate radical → L-Ascorbate + Dehydroascorbate  (cytosol)
   MetaNetX MNXR108008

Genes: NC_019748_1_1359953_1361935, NC_019748_1_210708_211553, NC_019748_1_513508_514470